Vitamins and Cofactor Biosynthesis in an organism or community that the file does not name
Subsystem of LF_bin_16_pep (JianfengLiu1/Biohydrogen_GEMs_iMeta), a genome-scale metabolic model of an organism or community that the file does not name. It holds 4 reactions and 2 genes.
The model file names no subsystems; reactions are grouped by the subsystem or pathway that their identifiers have in BiGG, VMH, KEGG or MetaCyc, so a group may be only a fragment of its pathway.

1. Hydroxymethylpyrimidine kinase (CTP) (HMPK2)
   4-Amino-5-hydroxymethyl-2-methylpyrimidine + CTP -> 4-Amino-2-methyl-5-phosphomethylpyrimidine + CDP + H+  (cytosol)
   Genes: LF_bin_16_GM001186
   MetaNetX MNXR143165

2. Hydroxymethylpyrimidine kinase (UTP) (HMPK3)
   4-Amino-5-hydroxymethyl-2-methylpyrimidine + UTP -> 4-Amino-2-methyl-5-phosphomethylpyrimidine + H+ + UDP  (cytosol)
   Genes: LF_bin_16_GM001186
   MetaNetX MNXR143166

3. Hydroxymethylpyrimidine kinase (GTP) (HMPK4)
   4-Amino-5-hydroxymethyl-2-methylpyrimidine + GTP -> 4-Amino-2-methyl-5-phosphomethylpyrimidine + GDP + H+  (cytosol)
   Genes: LF_bin_16_GM001186
   MetaNetX MNXR143167

4. Phosphopantothenate-cysteine ligase (PPNCL), EC 6.3.2.5
   D-4'-Phosphopantothenate + CTP + L-Cysteine -> N-((R)-4-Phosphopantothenoyl)-L-cysteine + CDP + H+ + Phosphate  (cytosol)
   Genes: LF_bin_16_GM000084
   MetaNetX MNXR103118

Genes: LF_bin_16_GM001186, LF_bin_16_GM000084